One subsystem of AGORA2 Klebsiella pneumoniae 342, a genome-scale metabolic model of Klebsiella pneumoniae 342, version 2.01: 210 reactions and 95 genes (part 1 of 2).
Reactions are grouped by the subsystem they have in other AGORA2 strains.

1. 2-Acyl-1-(1-alkenyl)-sn-glycero-3-phosphate hydrolase
   2-Acyl-1-(1-Alkenyl)-Sn-Glycero-3-Phosphate + H2O <-> 1-Alkenyl-2-acylglycerol + 2 H+ + phosphate  (cytoplasm)
   Genes: WP_008804233.1

2. CDPcholine:1-alkenyl-2-acylglycerol cholinephosphotransferase
   1-Alkenyl-2-acylglycerol + CDPcholine <-> Choline plasmalogen + CMP + H+  (cytoplasm)
   Genes: WP_012541118.1

3. Acetyl-CoA:1-alkyl-sn-glycero-3-phosphate 2-O-acetyltransferase
   1-alkyl-sn-glycerol 3-phosphate(1-) + Acetyl-CoA + H+ <-> 2-Acetyl-1-alkyl-sn-glycero-3-phosphate + CoA  (cytoplasm)
   Genes: KPK_RS14140 or KPK_RS15325 or WP_012541913.1 or WP_002901491.1

4. 14-methyl-hexa-decanoyl-ACP[acyl-carrier-protein] transferase, EC 2.3.1.180
   14-methyl-hexa-decanoyl-ACP + CoA <-> acyl carrier protein + fa12coa,Anteiso-C17:0 CoA Anteisoheptadecanoyl-CoA  (cytoplasm)
   Genes: WP_012542242.1 or KPK_RS16415
   MetaNetX MNXR53361

5. 2-methylbutanoyl-CoA[acyl-carrier-protein] transferase, EC 2.3.1.180
   2-methylbutanoyl-CoA(4-) + acyl carrier protein <-> 2-methylbutanoyl-ACP,2-methylbutyryl-ACP + CoA  (cytoplasm)
   Genes: WP_012542242.1 or KPK_RS16415
   MetaNetX MNXR53357

6. 12-methyl-tetra-decanoyl-ACP[acyl-carrier-protein] transferase, EC 2.3.1.180
   12-methyl-tetra-decanoyl-ACP + CoA <-> acyl carrier protein + fa4coa,Anteiso-C15:0 CoA Anteisopentadecanoyl-CoA  (cytoplasm)
   Genes: WP_012542242.1 or KPK_RS16415
   MetaNetX MNXR53360

7. 2-methylpropionyl-CoA[acyl-carrier-protein] transferase, EC 2.3.1.180
   acyl carrier protein + isobutyryl-CoA(4-) <-> 2-methylpropionyl-ACP,isobutyryl-ACP + CoA  (cytoplasm)
   Genes: KPK_RS16415 or WP_012542242.1
   MetaNetX MNXR53359

8. 14-methyl-pentadecanoyl-ACP[acyl-carrier-protein] transferase, EC 2.3.1.180
   14-methyl-pentadecanoyl-ACP + CoA <-> acyl carrier protein + fa6coa,Iso-C16:0 CoA Isohexadecanoyl-CoA  (cytoplasm)
   Genes: WP_012542242.1 or KPK_RS16415
   MetaNetX MNXR53365

9. 15-methyl-hexa-decanoyl-ACP[acyl-carrier-protein] transferase, EC 2.3.1.180
   15-methyl-hexa-decanoyl-ACP + CoA <-> acyl carrier protein + fa11coa, Iso-C17:0 CoA Isoheptadecanoyl-CoA  (cytoplasm)
   Genes: KPK_RS16415 or WP_012542242.1
   MetaNetX MNXR53363

10. 13-methyl-tetra-decanoyl-ACP[acyl-carrier-protein] transferase, EC 2.3.1.180
   13-methyl-tetra-decanoyl-ACP + CoA <-> acyl carrier protein + fa3coa,Iso-C15:0 CoA Isopentadecanoyl-CoA  (cytoplasm)
   Genes: WP_012542242.1 or KPK_RS16415
   MetaNetX MNXR53362

11. 12-methyl-tridecanoyl-ACP[acyl-carrier-protein] transferase, EC 2.3.1.180
   12-methyl-tridecanoyl-ACP + CoA <-> acyl carrier protein + fa1coa,Iso-C14:0 CoA Isotetradecanoyl-CoA  (cytoplasm)
   Genes: KPK_RS16415 or WP_012542242.1
   MetaNetX MNXR53364

12. 3-methylbutanoyl-CoA[acyl-carrier-protein] transferase, EC 2.3.1.180
   acyl carrier protein + Isovaleryl-CoA <-> 3-methylbutanoyl-ACP,isovaleryl-ACP + CoA  (cytoplasm)
   Genes: WP_012542242.1 or KPK_RS16415
   MetaNetX MNXR53358

13. hexadecanoyl-ACP[acyl-carrier-protein] transferase, EC 2.3.1.180
   CoA + Palmitoyl-ACP (n-C16:0ACP) <-> acyl carrier protein + Palmitoyl-CoA (n-C16:0CoA)  (cytoplasm)
   Genes: WP_012542242.1 or KPK_RS16415
   MetaNetX MNXR78083

14. stearyl-ACP[acyl-carrier-protein] transferase, EC 2.3.1.180
   CoA + Octadecanoyl-ACP (n-C18:0ACP) <-> acyl carrier protein + Stearoyl-CoA (n-C18:0CoA)  (cytoplasm)
   Genes: KPK_RS16415 or WP_012542242.1
   MetaNetX MNXR53368

15. tetradecanoyl-ACP[acyl-carrier-protein] transferase, EC 2.3.1.180
   CoA + Myristoyl-ACP (n-C14:0ACP) <-> acyl carrier protein + Tetradecanoyl-CoA (n-C14:0CoA)  (cytoplasm)
   Genes: KPK_RS16415 or WP_012542242.1
   MetaNetX MNXR53366

16. myristoyl-1-acylglycerol-3-phosphate O-acyltransferase, EC 2.3.1.51
   1-tetradecanoyl-sn-glycerol 3-phosphate + Tetradecanoyl-CoA (n-C14:0CoA) -> CoA + 1,2-ditetradecanoyl-sn-glycerol 3-phosphate  (cytoplasm)
   Genes: KPK_RS03330 or WP_008806505.1
   MetaNetX MNXR94333

17. CDP-diacylglycerol synthetase (n-C14:0), EC 2.7.7.41
   CTP + H+ + 1,2-ditetradecanoyl-sn-glycerol 3-phosphate -> CDP-1,2-ditetradecanoylglycerol + Diphosphate  (cytoplasm)
   Genes: WP_008807353.1 or KPK_RS21555
   MetaNetX MNXR82152

18. CDP-Diacylglycerol pyrophostatase (n-C14:0), EC 3.6.1.26
   CDP-1,2-ditetradecanoylglycerol + H2O -> CMP + 2 H+ + 1,2-ditetradecanoyl-sn-glycerol 3-phosphate  (cytoplasm)
   Genes: KPK_RS00435 or WP_008806813.1
   MetaNetX MNXR81884

19. Phosphatidylglycerol synthase (n-C14:0), EC 2.7.8.5
   CDP-1,2-ditetradecanoylglycerol + Glycerol 3-phosphate -> CMP + H+ + Phosphatidylglycerophosphate (ditetradecanoyl, n-C14:0)  (cytoplasm)
   Genes: WP_008804219.1 or KPK_RS09000
   MetaNetX MNXR69693

20. phosphatidylglycerol phosphate phosphatase (n-C14:0), EC 3.1.3.27
   H2O + Phosphatidylglycerophosphate (ditetradecanoyl, n-C14:0) -> Phosphatidylglycerol (ditetradecanoyl, n-C14:0) + phosphate  (cytoplasm)
   Genes: KPK_RS20460 or WP_008805378.1 or WP_008807789.1 or KPK_RS15055
   MetaNetX MNXR94243

21. myristoyl-cardiolipin synthase, EC 2.7.8.-
   2 Phosphatidylglycerol (ditetradecanoyl, n-C14:0) <-> cardiolipin (tetratetradecanoyl, n-C14:0) + Glycerol  (cytoplasm)
   Genes: KPK_RS10155 or KPK_RS17785
   MetaNetX MNXR94338

22. palmitoyl-cardiolipin synthase, EC 2.7.8.-
   2 Phosphatidylglycerol (dihexadecanoyl, n-C16:0) <-> cardiolipin (tetrahexadecanoyl, n-C16:0) + Glycerol  (cytoplasm)
   Genes: KPK_RS10155 or KPK_RS17785
   MetaNetX MNXR80553

23. stearoyl-cardiolipin synthase, EC 2.7.8.-
   2 Phosphatidylglycerol (dioctadecanoyl, n-C18:0) <-> cardiolipin (tetraoctadecanoyl, n-C18:0) + Glycerol  (cytoplasm)
   Genes: KPK_RS10155 or KPK_RS17785
   MetaNetX MNXR80555

24. anteisopentadecanoyl-cardiolipin synthase, EC 2.7.8.-
   2 Phosphatidylglycerol (12-methyl-tetradecanoyl, anteiso-C15) <-> cardiolipin (12-methyl-tetradecanoyl, anteiso-C15) + Glycerol  (cytoplasm)
   Genes: KPK_RS10155 or KPK_RS17785
   MetaNetX MNXR80560

25. anteisoheptadecanoyl-cardiolipin synthase, EC 2.7.8.-
   2 Phosphatidylglycerol (14-methyl-hexadecanoyl, anteiso-C17) <-> cardiolipin (14-methyl-hexadecanoyl, anteiso-C17) + Glycerol  (cytoplasm)
   Genes: KPK_RS17785 or KPK_RS10155
   MetaNetX MNXR80557

26. isotetradecanoyl-cardiolipin synthase, EC 2.7.8.-
   2 Phosphatidylglycerol (12-methyltridecanoyl, iso-C14) <-> cardiolipin (12-methyl-tridecanoyl, iso-C14) + Glycerol  (cytoplasm)
   Genes: KPK_RS17785 or KPK_RS10155
   MetaNetX MNXR80558

27. isopentadecanoyl-cardiolipin synthase, EC 2.7.8.-
   2 Phosphatidylglycerol (13-methyltetradecanoyl, iso-C15) <-> cardiolipin (13-methyl-tetradecanoyl, iso-C15) + Glycerol  (cytoplasm)
   Genes: KPK_RS10155 or KPK_RS17785
   MetaNetX MNXR80559

28. isohexadecanoyl-cardiolipin synthase, EC 2.7.8.-
   2 Phosphatidylglycerol (14-methylpentadecanoyl, iso-C16) <-> cardiolipin (14-methyl-pentadecanoyl, iso-C16) + Glycerol  (cytoplasm)
   Genes: KPK_RS17785 or KPK_RS10155
   MetaNetX MNXR80561

29. isoheptadecanoyl-cardiolipin synthase, EC 2.7.8.-
   2 Phosphatidylglycerol (15-methyl-hexadecanoyl, iso-C17) <-> cardiolipin (15-methyl-hexadecanoyl, iso-C17) + Glycerol  (cytoplasm)
   Genes: KPK_RS10155 or KPK_RS17785
   MetaNetX MNXR80556

30. Glycerol dehydratase, EC 4.2.1.30
   Glycerol -> 3-Hydroxypropanal + H2O  (cytoplasm)
   Genes: WP_002917670.1
   MetaNetX MNXR70808

31. 1,3-propanediol dehydrogenase, reversible, EC 1.1.1.202
   3-Hydroxypropanal + H+ + NADH <-> Propane-1,3-diol + NAD+  (cytoplasm)
   Genes: WP_004150927.1 or KPK_RS03040 or WP_004150927.1 or KPK_RS03040
   MetaNetX MNXR7174

32. Glycerol dehydrogenase, EC 1.1.1.6
   Glycerol + NAD+ -> glycerone + H+ + NADH  (cytoplasm)
   Genes: KPK_RS18760 or WP_008804196.1 or KPK_RS25835 or WP_008806556.1 or KPK_RS03020 or WP_012543263.1 or KPK_RS08810 or KPK_RS18760 or KPK_RS25835 or WP_008804196.1 or WP_008806556.1 or KPK_RS03020 or KPK_RS08810 or WP_012543263.1
   MetaNetX MNXR69172

33. dihydroxyacetone kinase, EC 2.7.1.29
   ATP + glycerone -> ADP + Dihydroxyacetone phosphate + H+  (cytoplasm)
   Genes: KPK_RS03000
   MetaNetX MNXR1537

34. Alkaline Phosphatase, EC 3.1.3.1
   Dihydroxyacetone phosphate + H2O -> glycerone + phosphate  (cytoplasm)
   Genes: WP_004204015.1 or WP_012968849.1 or KPK_RS20675 or WP_012542365.1 or WP_008806746.1
   MetaNetX MNXR662

35. Glycerol-3-Phosphate Dehydrogenase (NAD), EC 1.1.1.94
   Glycerol 3-phosphate + NAD+ <-> Dihydroxyacetone phosphate + H+ + NADH  (cytoplasm)
   Genes: KPK_RS00705 or KPK_RS00705
   MetaNetX MNXR2438

36. Acyl-CoA:glycerone-phosphate O-acyltransferase
   Acyl coenzyme A + Dihydroxyacetone phosphate <-> 1-acylglycerone 3-phosphate(2-) + CoA + H+  (cytoplasm)
   Genes: WP_008807331.1 or KPK_RS25040

37. Glycerol hydro-lyase, EC 4.2.1.30
   Glycerol <-> H2O + (S)-lactaldehyde  (cytoplasm)
   Genes: WP_002917670.1
   MetaNetX MNXR73724

38. Glycerol Kinase, EC 2.7.1.30
   ATP + Glycerol -> ADP + Glycerol 3-phosphate + H+  (cytoplasm)
   Genes: WP_008806810.1 or KPK_RS00415
   Rhea 21647; KEGG R00847; MetaNetX MNXR100348

39. glycerol-3-phosphate acyltransferase (C12:0), EC 2.3.1.15
   Dodecanoyl-ACP (n-C12:0ACP) + Glycerol 3-phosphate -> 1-acyl-sn-glycerol 3-phosphate(2-) + acyl carrier protein  (cytoplasm)
   Genes: WP_008806530.1 or KPK_RS24875 or (KPK_RS03190 and KPK_RS16425)
   MetaNetX MNXR55513

40. 1-tetradecanoyl-sn-glycerol 3-phosphate O-acyltransferase (n-C12:0), EC 2.3.1.51
   1-acyl-sn-glycerol 3-phosphate(2-) + Dodecanoyl-ACP (n-C12:0ACP) -> acyl carrier protein + 1,2-didodecanoyl-sn-glycerol 3-phosphate  (cytoplasm)
   Genes: WP_008806505.1 or KPK_RS03330
   MetaNetX MNXR68311

41. CDP-diacylglycerol synthetase (n-C12:0), EC 2.7.7.41
   CTP + H+ + 1,2-didodecanoyl-sn-glycerol 3-phosphate -> CDP-1,2-didodecanoylglycerol + Diphosphate  (cytoplasm)
   Genes: KPK_RS21555 or WP_008807353.1
   MetaNetX MNXR68647

42. CDP-Diacylglycerol pyrophostatase (n-C12:0), EC 3.6.1.26
   CDP-1,2-didodecanoylglycerol + H2O -> CMP + 2 H+ + 1,2-didodecanoyl-sn-glycerol 3-phosphate  (cytoplasm)
   Genes: KPK_RS00435 or WP_008806813.1
   MetaNetX MNXR68488

43. Phosphatidylglycerol synthase (n-C12:0), EC 2.7.8.5
   CDP-1,2-didodecanoylglycerol + Glycerol 3-phosphate -> CMP + H+ + Phosphatidylglycerophosphate (didodecanoyl, n-C12:0)  (cytoplasm)
   Genes: WP_008804219.1 or KPK_RS09000
   MetaNetX MNXR69692

44. phosphatidylglycerol phosphate phosphatase (n-C14:0), EC 3.1.3.27
   H2O + Phosphatidylglycerophosphate (didodecanoyl, n-C12:0) -> Phosphatidylglycerol (didodecanoyl, n-C12:0) + phosphate  (cytoplasm)
   Genes: WP_008805378.1 or KPK_RS20460 or WP_008807789.1 or KPK_RS15055
   MetaNetX MNXR69680

45. Phosphatidylserine syntase (n-C12:0), EC 2.7.8.8
   CDP-1,2-didodecanoylglycerol + L-serine -> CMP + H+ + phosphatidylserine (didodecanoyl, n-C12:0)  (cytoplasm)
   Genes: KPK_RS05870
   MetaNetX MNXR69812

46. Phosphatidylserine decarboxylase (n-C12:0), EC 4.1.1.65
   H+ + phosphatidylserine (didodecanoyl, n-C12:0) -> CO2 + phosphatidylethanolamine (didodecanoyl, n-C12:0)  (cytoplasm)
   Genes: KPK_RS24230
   MetaNetX MNXR84034

47. Lysophospholipase L1 (2-acylglycerophosphotidate, n-C12:0), EC 3.1.1.5
   1-acyl-sn-glycerol 3-phosphate(2-) + H2O -> laurate + Glycerol 3-phosphate + H+  (cytoplasm)
   Genes: WP_012543231.1 or KPK_RS25435
   MetaNetX MNXR3269

48. glycerol-3-phosphate acyltransferase (C14:0), EC 2.3.1.15
   Glycerol 3-phosphate + Myristoyl-ACP (n-C14:0ACP) -> 1-tetradecanoyl-sn-glycerol 3-phosphate + acyl carrier protein  (cytoplasm)
   Genes: WP_008806530.1 or KPK_RS24875 or (KPK_RS03190 and KPK_RS16425)
   MetaNetX MNXR69065

49. 1-tetradecanoyl-sn-glycerol 3-phosphate O-acyltransferase (n-C14:0), EC 2.3.1.51
   1-tetradecanoyl-sn-glycerol 3-phosphate + Myristoyl-ACP (n-C14:0ACP) -> acyl carrier protein + 1,2-ditetradecanoyl-sn-glycerol 3-phosphate  (cytoplasm)
   Genes: WP_008806505.1 or KPK_RS03330
   MetaNetX MNXR81582

50. Lysophospholipase L1 (2-acylglycerophosphotidate, n-C14:0), EC 3.1.1.5
   1-tetradecanoyl-sn-glycerol 3-phosphate + H2O -> Glycerol 3-phosphate + H+ + tetradecanoate (n-C14:0)  (cytoplasm)
   Genes: WP_012543231.1 or KPK_RS25435
   MetaNetX MNXR3270

51. glycerol-3-phosphate acyltransferase (C14:1), EC 2.3.1.15
   Glycerol 3-phosphate + cis-tetradec-7-enoyl-[acyl-carrier protein] (n-C14:1) -> 1-tetradec-7-enoyl-sn-glycerol 3-phosphate + acyl carrier protein  (cytoplasm)
   Genes: KPK_RS24875 or WP_008806530.1 or (KPK_RS03190 and KPK_RS16425)
   MetaNetX MNXR69066

52. 1-tetradec-7-enoyl-sn-glycerol 3-phosphate O-acyltransferase (n-C14:1), EC 2.3.1.51
   1-tetradec-7-enoyl-sn-glycerol 3-phosphate + cis-tetradec-7-enoyl-[acyl-carrier protein] (n-C14:1) -> acyl carrier protein + 1,2-ditetradec-7-enoyl-sn-glycerol 3-phosphate  (cytoplasm)
   Genes: WP_008806505.1 or KPK_RS03330
   MetaNetX MNXR68313

53. CDP-diacylglycerol synthetase (n-C14:1), EC 2.7.7.41
   CTP + H+ + 1,2-ditetradec-7-enoyl-sn-glycerol 3-phosphate -> CDP-1,2-ditetradec-7-enoylglycerol + Diphosphate  (cytoplasm)
   Genes: WP_008807353.1 or KPK_RS21555
   MetaNetX MNXR68649

54. CDP-Diacylglycerol pyrophostatase (n-C14:1), EC 3.6.1.26
   CDP-1,2-ditetradec-7-enoylglycerol + H2O -> CMP + 2 H+ + 1,2-ditetradec-7-enoyl-sn-glycerol 3-phosphate  (cytoplasm)
   Genes: KPK_RS00435 or WP_008806813.1
   MetaNetX MNXR68490

55. Phosphatidylglycerol synthase (n-C14:1), EC 2.7.8.5
   CDP-1,2-ditetradec-7-enoylglycerol + Glycerol 3-phosphate -> CMP + H+ + Phosphatidylglycerophosphate (ditetradec-7-enoyl, n-C14:1)  (cytoplasm)
   Genes: WP_008804219.1 or KPK_RS09000
   MetaNetX MNXR69694

56. phosphatidylglycerol phosphate phosphatase (n-C14:1), EC 3.1.3.27
   H2O + Phosphatidylglycerophosphate (ditetradec-7-enoyl, n-C14:1) -> Phosphatidylglycerol (ditetradec-7-enoyl, n-C14:1) + phosphate  (cytoplasm)
   Genes: WP_008805378.1 or KPK_RS20460 or WP_008807789.1 or KPK_RS15055
   MetaNetX MNXR94244

57. Phosphatidylserine syntase (n-C14:1), EC 2.7.8.8
   CDP-1,2-ditetradec-7-enoylglycerol + L-serine -> CMP + H+ + phosphatidylserine (ditetradec-7-enoyl, n-C14:1)  (cytoplasm)
   Genes: KPK_RS05870
   MetaNetX MNXR69814

58. Phosphatidylserine decarboxylase (n-C14:1), EC 4.1.1.65
   H+ + phosphatidylserine (ditetradec-7-enoyl, n-C14:1) -> CO2 + phosphatidylethanolamine (ditetradec-7-enoyl, n-C14:1)  (cytoplasm)
   Genes: KPK_RS24230
   MetaNetX MNXR94266

59. Lysophospholipase L1 (2-acylglycerophosphotidate, n-C14:1), EC 3.1.1.5
   1-tetradec-7-enoyl-sn-glycerol 3-phosphate + H2O -> Glycerol 3-phosphate + H+ + tetradecenoate (n-C14:1)  (cytoplasm)
   Genes: WP_012543231.1 or KPK_RS25435
   MetaNetX MNXR69333

60. glycerol-3-phosphate acyltransferase (C16:0), EC 2.3.1.15
   Glycerol 3-phosphate + Palmitoyl-ACP (n-C16:0ACP) -> 1-hexadecanoyl-sn-glycerol 3-phosphate + acyl carrier protein  (cytoplasm)
   Genes: WP_008806530.1 or KPK_RS24875 or (KPK_RS03190 and KPK_RS16425)
   MetaNetX MNXR69067

61. palmitoyl-1-acylglycerol-3-phosphate O-acyltransferase, EC 2.3.1.51
   1-hexadecanoyl-sn-glycerol 3-phosphate + Palmitoyl-CoA (n-C16:0CoA) -> CoA + 1,2-dihexadecanoyl-sn-glycerol 3-phosphate  (cytoplasm)
   Genes: WP_008806505.1 or KPK_RS03330
   MetaNetX MNXR94332

62. CDP-diacylglycerol synthetase (n-C16:0), EC 2.7.7.41
   CTP + H+ + 1,2-dihexadecanoyl-sn-glycerol 3-phosphate -> CDP-1,2-dihexadecanoylglycerol + Diphosphate  (cytoplasm)
   Genes: KPK_RS21555 or WP_008807353.1
   MetaNetX MNXR82153

63. CDP-Diacylglycerol pyrophostatase (n-C16:0), EC 3.6.1.26
   CDP-1,2-dihexadecanoylglycerol + H2O -> CMP + 2 H+ + 1,2-dihexadecanoyl-sn-glycerol 3-phosphate  (cytoplasm)
   Genes: KPK_RS00435 or WP_008806813.1
   MetaNetX MNXR81885

64. Phosphatidylglycerol synthase (n-C16:0), EC 2.7.8.5
   CDP-1,2-dihexadecanoylglycerol + Glycerol 3-phosphate -> CMP + H+ + Phosphatidylglycerophosphate (dihexadecanoyl, n-C16:0)  (cytoplasm)
   Genes: KPK_RS09000 or WP_008804219.1
   MetaNetX MNXR69695

65. phosphatidylglycerol phosphate phosphatase (n-C16:0), EC 3.1.3.27
   H2O + Phosphatidylglycerophosphate (dihexadecanoyl, n-C16:0) -> Phosphatidylglycerol (dihexadecanoyl, n-C16:0) + phosphate  (cytoplasm)
   Genes: KPK_RS20460 or WP_008805378.1 or KPK_RS15055 or WP_008807789.1
   MetaNetX MNXR69683

66. Phosphatidylserine syntase (n-C16:0), EC 2.7.8.8
   CDP-1,2-dihexadecanoylglycerol + L-serine -> CMP + H+ + phosphatidylserine (dihexadecanoyl, n-C16:0)  (cytoplasm)
   Genes: KPK_RS05870
   MetaNetX MNXR69815

67. Phosphatidylserine decarboxylase (n-C16:0), EC 4.1.1.65
   H+ + phosphatidylserine (dihexadecanoyl, n-C16:0) -> CO2 + phosphatidylethanolamine (dihexadecanoyl, n-C16:0)  (cytoplasm)
   Genes: KPK_RS24230
   MetaNetX MNXR69804

68. 1-hexadecanoyl-sn-glycerol 3-phosphate O-acyltransferase (n-C16:0), EC 2.3.1.51
   1-hexadecanoyl-sn-glycerol 3-phosphate + Palmitoyl-ACP (n-C16:0ACP) -> acyl carrier protein + 1,2-dihexadecanoyl-sn-glycerol 3-phosphate  (cytoplasm)
   Genes: WP_008806505.1 or KPK_RS03330
   MetaNetX MNXR81583

69. Lysophospholipase L1 (2-acylglycerophosphotidate, n-C16:0), EC 3.1.1.5
   1-hexadecanoyl-sn-glycerol 3-phosphate + H2O -> Glycerol 3-phosphate + H+ + Hexadecanoate (n-C16:0)  (cytoplasm)
   Genes: WP_012543231.1 or KPK_RS25435
   MetaNetX MNXR69334

70. glycerol-3-phosphate acyltransferase (C16:1), EC 2.3.1.15
   Glycerol 3-phosphate + cis-hexadec-9-enoyl-[acyl-carrier protein] (n-C16:1) -> 1-hexadec-9-enoyl-sn-glycerol 3-phosphate + acyl carrier protein  (cytoplasm)
   Genes: WP_008806530.1 or KPK_RS24875 or (KPK_RS03190 and KPK_RS16425)
   MetaNetX MNXR82925

71. 1-hexadec-7-enoyl-sn-glycerol 3-phosphate O-acyltransferase (n-C16:1), EC 2.3.1.51
   1-hexadec-9-enoyl-sn-glycerol 3-phosphate + cis-hexadec-9-enoyl-[acyl-carrier protein] (n-C16:1) -> acyl carrier protein + 1,2-dihexadec-9-enoyl-sn-glycerol 3-phosphate  (cytoplasm)
   Genes: KPK_RS03330 or WP_008806505.1
   MetaNetX MNXR81585

72. CDP-diacylglycerol synthetase (n-C16:1), EC 2.7.7.41
   CTP + H+ + 1,2-dihexadec-9-enoyl-sn-glycerol 3-phosphate -> CDP-1,2-dihexadec-9-enoylglycerol + Diphosphate  (cytoplasm)
   Genes: KPK_RS21555 or WP_008807353.1
   MetaNetX MNXR68652

73. CDP-Diacylglycerol pyrophostatase (n-C16:1), EC 3.6.1.26
   CDP-1,2-dihexadec-9-enoylglycerol + H2O -> CMP + 2 H+ + 1,2-dihexadec-9-enoyl-sn-glycerol 3-phosphate  (cytoplasm)
   Genes: KPK_RS00435 or WP_008806813.1
   MetaNetX MNXR68493

74. Phosphatidylglycerol synthase (n-C16:1), EC 2.7.8.5
   CDP-1,2-dihexadec-9-enoylglycerol + Glycerol 3-phosphate -> CMP + H+ + Phosphatidylglycerophosphate (dihexadec-9-enoyl, n-C16:1)  (cytoplasm)
   Genes: WP_008804219.1 or KPK_RS09000
   MetaNetX MNXR69697

75. phosphatidylglycerol phosphate phosphatase (n-C16:1), EC 3.1.3.27
   H2O + Phosphatidylglycerophosphate (dihexadec-9-enoyl, n-C16:1) -> Phosphatidylglycerol (dihexadec-9-enoyl, n-C16:1) + phosphate  (cytoplasm)
   Genes: KPK_RS20460 or WP_008805378.1 or WP_008807789.1 or KPK_RS15055
   MetaNetX MNXR69685

76. Phosphatidylserine syntase (n-C16:1), EC 2.7.8.8
   CDP-1,2-dihexadec-9-enoylglycerol + L-serine -> CMP + H+ + phosphatidylserine (dihexadec-9-enoyl, n-C16:1)  (cytoplasm)
   Genes: KPK_RS05870
   MetaNetX MNXR69816

77. Phosphatidylserine decarboxylase (n-C16:1), EC 4.1.1.65
   H+ + phosphatidylserine (dihexadec-9-enoyl, n-C16:1) -> CO2 + phosphatidylethanolamine (dihexadec-9enoyl, n-C16:1)  (cytoplasm)
   Genes: KPK_RS24230
   MetaNetX MNXR84036

78. Lysophospholipase L1 (2-acylglycerophosphotidate, n-C16:1), EC 3.1.1.5
   1-hexadec-9-enoyl-sn-glycerol 3-phosphate + H2O -> Glycerol 3-phosphate + H+ + Hexadecenoate (n-C16:1)  (cytoplasm)
   Genes: WP_012543231.1 or KPK_RS25435
   MetaNetX MNXR80380

79. glycerol-3-phosphate acyltransferase (C18:0), EC 2.3.1.15
   Glycerol 3-phosphate + Octadecanoyl-ACP (n-C18:0ACP) -> 1-octadecanoyl-sn-glycerol 3-phosphate + acyl carrier protein  (cytoplasm)
   Genes: KPK_RS24875 or WP_008806530.1 or (KPK_RS03190 and KPK_RS16425)
   MetaNetX MNXR82926

80. stearoyl-1-acylglycerol-3-phosphate O-acyltransferase, EC 2.3.1.51
   1-octadecanoyl-sn-glycerol 3-phosphate + Stearoyl-CoA (n-C18:0CoA) -> CoA + 1,2-dioctadecanoyl-sn-glycerol 3-phosphate  (cytoplasm)
   Genes: KPK_RS03330 or WP_008806505.1
   MetaNetX MNXR94334

81. CDP-diacylglycerol synthetase (n-C18:0), EC 2.7.7.41
   CTP + H+ + 1,2-dioctadecanoyl-sn-glycerol 3-phosphate -> CDP-1,2-dioctadecanoylglycerol + Diphosphate  (cytoplasm)
   Genes: KPK_RS21555 or WP_008807353.1
   MetaNetX MNXR82154

82. CDP-Diacylglycerol pyrophostatase (n-C18:0), EC 3.6.1.26
   CDP-1,2-dioctadecanoylglycerol + H2O -> CMP + 2 H+ + 1,2-dioctadecanoyl-sn-glycerol 3-phosphate  (cytoplasm)
   Genes: KPK_RS00435 or WP_008806813.1
   MetaNetX MNXR81886

83. Phosphatidylglycerol synthase (n-C18:0), EC 2.7.8.5
   CDP-1,2-dioctadecanoylglycerol + Glycerol 3-phosphate -> CMP + H+ + Phosphatidylglycerophosphate (dioctadecanoyl, n-C18:0)  (cytoplasm)
   Genes: KPK_RS09000 or WP_008804219.1
   MetaNetX MNXR69698

84. phosphatidylglycerol phosphate phosphatase (n-C18:0), EC 3.1.3.27
   H2O + Phosphatidylglycerophosphate (dioctadecanoyl, n-C18:0) -> Phosphatidylglycerol (dioctadecanoyl, n-C18:0) + phosphate  (cytoplasm)
   Genes: KPK_RS20460 or WP_008805378.1 or KPK_RS15055 or WP_008807789.1
   MetaNetX MNXR69686

85. Phosphatidylserine syntase (n-C18:0), EC 2.7.8.8
   CDP-1,2-dioctadecanoylglycerol + L-serine -> CMP + H+ + phosphatidylserine (dioctadecanoyl, n-C18:0)  (cytoplasm)
   Genes: KPK_RS05870
   MetaNetX MNXR69817

86. Phosphatidylserine decarboxylase (n-C18:0), EC 4.1.1.65
   H+ + phosphatidylserine (dioctadecanoyl, n-C18:0) -> CO2 + phosphatidylethanolamine (dioctadecanoyl, n-C18:0)  (cytoplasm)
   Genes: KPK_RS24230
   MetaNetX MNXR69806

87. 1-octadecanoyl-sn-glycerol 3-phosphate O-acyltransferase (n-C18:0), EC 2.3.1.51
   1-octadecanoyl-sn-glycerol 3-phosphate + Octadecanoyl-ACP (n-C18:0ACP) -> acyl carrier protein + 1,2-dioctadecanoyl-sn-glycerol 3-phosphate  (cytoplasm)
   Genes: WP_008806505.1 or KPK_RS03330
   MetaNetX MNXR81586

88. Lysophospholipase L1 (2-acylglycerophosphotidate, n-C18:0), EC 3.1.1.5
   1-octadecanoyl-sn-glycerol 3-phosphate + H2O -> Glycerol 3-phosphate + H+ + octadecanoate (n-C18:0)  (cytoplasm)
   Genes: KPK_RS25435 or WP_012543231.1
   MetaNetX MNXR69336

89. glycerol-3-phosphate acyltransferase (C18:1), EC 2.3.1.15
   Glycerol 3-phosphate + cis-octadec-11-enoyl-[acyl-carrier protein] (n-C18:1) -> 1-octadec-11-enoyl-sn-glycerol 3-phosphate + acyl carrier protein  (cytoplasm)
   Genes: WP_008806530.1 or KPK_RS24875 or (KPK_RS03190 and KPK_RS16425)
   MetaNetX MNXR82928

90. 1-octadec-7-enoyl-sn-glycerol 3-phosphate O-acyltransferase (n-C18:1), EC 2.3.1.51
   1-octadec-11-enoyl-sn-glycerol 3-phosphate + cis-octadec-11-enoyl-[acyl-carrier protein] (n-C18:1) -> acyl carrier protein + 1,2-dioctadec-11-enoyl-sn-glycerol 3-phosphate  (cytoplasm)
   Genes: KPK_RS03330 or WP_008806505.1
   MetaNetX MNXR81588

91. CDP-diacylglycerol synthetase (n-C18:1), EC 2.7.7.41
   CTP + H+ + 1,2-dioctadec-11-enoyl-sn-glycerol 3-phosphate -> CDP-1,2-dioctadec-11-enoylglycerol + Diphosphate  (cytoplasm)
   Genes: WP_008807353.1 or KPK_RS21555
   MetaNetX MNXR68654

92. CDP-Diacylglycerol pyrophostatase (n-C18:1), EC 3.6.1.26
   CDP-1,2-dioctadec-11-enoylglycerol + H2O -> CMP + 2 H+ + 1,2-dioctadec-11-enoyl-sn-glycerol 3-phosphate  (cytoplasm)
   Genes: KPK_RS00435 or WP_008806813.1
   MetaNetX MNXR68495

93. Phosphatidylglycerol synthase (n-C18:1), EC 2.7.8.5
   CDP-1,2-dioctadec-11-enoylglycerol + Glycerol 3-phosphate -> CMP + H+ + Phosphatidylglycerophosphate (dioctadec-11-enoyl, n-C18:1)  (cytoplasm)
   Genes: WP_008804219.1 or KPK_RS09000
   MetaNetX MNXR69699

94. phosphatidylglycerol phosphate phosphatase (n-C18:1), EC 3.1.3.27
   H2O + Phosphatidylglycerophosphate (dioctadec-11-enoyl, n-C18:1) -> Phosphatidylglycerol (dioctadec-11-enoyl, n-C18:1) + phosphate  (cytoplasm)
   Genes: KPK_RS20460 or WP_008805378.1 or WP_008807789.1 or KPK_RS15055
   MetaNetX MNXR69687

95. Phosphatidylserine syntase (n-C18:1), EC 2.7.8.8
   CDP-1,2-dioctadec-11-enoylglycerol + L-serine -> CMP + H+ + phosphatidylserine (dioctadec-11-enoyl, n-C18:1)  (cytoplasm)
   Genes: KPK_RS05870
   MetaNetX MNXR69818

96. Phosphatidylserine decarboxylase (n-C18:1), EC 4.1.1.65
   H+ + phosphatidylserine (dioctadec-11-enoyl, n-C18:1) -> CO2 + phosphatidylethanolamine (dioctadec-11-enoyl, n-C18:1)  (cytoplasm)
   Genes: KPK_RS24230
   MetaNetX MNXR69807

97. Lysophospholipase L1 (2-acylglycerophosphotidate, n-C18:1), EC 3.1.1.5
   1-octadec-11-enoyl-sn-glycerol 3-phosphate + H2O -> Glycerol 3-phosphate + H+ + octadecenoate (n-C18:1)  (cytoplasm)
   Genes: WP_012543231.1 or KPK_RS25435
   MetaNetX MNXR69337

98. anteisopentadecanoyl-glycerol-3-phosphate O-acyltransferase, EC 2.3.1.15
   fa4coa,Anteiso-C15:0 CoA Anteisopentadecanoyl-CoA + Glycerol 3-phosphate + H+ -> 1-anteisopentadecanoyl-sn-glycerol 3-phosphate (12-methyl-tetradecanoyl, anteiso-C15) + CoA  (cytoplasm)
   Genes: WP_008806530.1 or KPK_RS24875 or (KPK_RS16425 and KPK_RS03190)
   MetaNetX MNXR28666

99. anteisopentadecanoyl-1-acylglycerol-3-phosphate O-acyltransferase, EC 2.3.1.51
   1-anteisopentadecanoyl-sn-glycerol 3-phosphate (12-methyl-tetradecanoyl, anteiso-C15) + fa4coa,Anteiso-C15:0 CoA Anteisopentadecanoyl-CoA -> CoA + H+ + 1,2-dianteisopentadecanoyl-sn-glycerol 3-phosphate (12-methyl-tetradecanoyl, anteiso-C15)  (cytoplasm)
   Genes: KPK_RS03330 or WP_008806505.1
   MetaNetX MNXR28675

100. anteisopentadecanoyl-phosphatidate cytidylyltransferase, EC 2.7.7.41
   CTP + H+ + 1,2-dianteisopentadecanoyl-sn-glycerol 3-phosphate (12-methyl-tetradecanoyl, anteiso-C15) -> CDP-1,2-dianteisopentadecanoylglycerol (12-methyl-tetradecanoyl, anteiso-C15) + Diphosphate  (cytoplasm)
   Genes: KPK_RS21555 or WP_008807353.1
   MetaNetX MNXR80505

101. anteisopentadecanoyl-CDPdiacylglycerolsn-glycerol-3-phosphate 3-phosphatidyltransferase, EC 2.7.8.5
   CDP-1,2-dianteisopentadecanoylglycerol (12-methyl-tetradecanoyl, anteiso-C15) + Glycerol 3-phosphate -> CMP + H+ + Phosphatidylglycerophosphate (12-methyl-tetradecanoyl, anteiso-C15)  (cytoplasm)
   Genes: KPK_RS09000 or WP_008804219.1
   MetaNetX MNXR28720

102. anteisopentadecanoyl-Phosphatidylglycerophosphate phosphohydrolase, EC 3.1.3.27
   H2O + Phosphatidylglycerophosphate (12-methyl-tetradecanoyl, anteiso-C15) -> Phosphatidylglycerol (12-methyl-tetradecanoyl, anteiso-C15) + phosphate  (cytoplasm)
   Genes: KPK_RS20460 or WP_008805378.1 or WP_008807789.1 or KPK_RS15055
   MetaNetX MNXR28726

103. anteisopentadecanoyl-CDPdiacylglycerol-serine O-phosphatidyltransferase, EC 2.7.8.8
   CDP-1,2-dianteisopentadecanoylglycerol (12-methyl-tetradecanoyl, anteiso-C15) + L-serine -> CMP + H+ + Phosphatidylserine (12-methyl-tetradecanoyl, anteiso-C15)  (cytoplasm)
   Genes: KPK_RS05870
   MetaNetX MNXR28687

104. anteisopentadecanoyl-phosphatidylserine decarboxylase, EC 4.1.1.65
   H+ + Phosphatidylserine (12-methyl-tetradecanoyl, anteiso-C15) -> CO2 + Phosphatidylethanolamine (12-methyl-tetradecanoyl, anteiso-C15)  (cytoplasm)
   Genes: KPK_RS24230
   MetaNetX MNXR28693

105. anteisoheptadecanoyl-glycerol-3-phosphate O-acyltransferase, EC 2.3.1.15
   fa12coa,Anteiso-C17:0 CoA Anteisoheptadecanoyl-CoA + Glycerol 3-phosphate -> 1-anteisoheptadecanoyl-sn-glycerol 3-phosphate (14-methyl-hexadecanoyl, anteiso-C17) + CoA  (cytoplasm)
   Genes: WP_008806530.1 or KPK_RS24875 or (KPK_RS16425 and KPK_RS03190)
   MetaNetX MNXR28663

106. anteisoheptadecanoyl-1-acylglycerol-3-phosphate O-acyltransferase, EC 2.3.1.51
   1-anteisoheptadecanoyl-sn-glycerol 3-phosphate (14-methyl-hexadecanoyl, anteiso-C17) + fa12coa,Anteiso-C17:0 CoA Anteisoheptadecanoyl-CoA -> CoA + 1,2-dianteisoheptadecanoyl-sn-glycerol 3-phosphate (14-methyl-hexadecanoyl, anteiso-C17)  (cytoplasm)
   Genes: WP_008806505.1 or KPK_RS03330
   MetaNetX MNXR28671

107. anteisoheptadecanoyl-phosphatidate cytidylyltransferase, EC 2.7.7.41
   CTP + H+ + 1,2-dianteisoheptadecanoyl-sn-glycerol 3-phosphate (14-methyl-hexadecanoyl, anteiso-C17) -> CDP-1,2-dianteisoheptadecanoylglycerol (14-methyl-hexadecanoyl, anteiso-C17) + Diphosphate  (cytoplasm)
   Genes: WP_008807353.1 or KPK_RS21555
   MetaNetX MNXR80502

108. anteisoheptadecanoyl-CDPdiacylglycerolsn-glycerol-3-phosphate 3-phosphatidyltransferase, EC 2.7.8.5
   CDP-1,2-dianteisoheptadecanoylglycerol (14-methyl-hexadecanoyl, anteiso-C17) + Glycerol 3-phosphate -> CMP + H+ + Phosphatidylglycerophosphate (14-methyl-hexadecanoyl, anteiso-C17)  (cytoplasm)
   Genes: KPK_RS09000 or WP_008804219.1
   MetaNetX MNXR28717

Subsystem: Glycerophospholipid metabolism